One subsystem of GSMM_BcAH187_C3 (1) (jplfaria/play), a genome-scale metabolic model of an organism or community that the file does not name: 19 reactions and 20 genes.
The model file names no subsystems; reactions are grouped by the subsystem or pathway that their identifiers have in BiGG, VMH, KEGG or MetaCyc, so a group may be only a fragment of its pathway.

- H2O + (S)-3-Hydroxyisobutyryl-CoA → CoA + H+ + 3-Hydroxy-2-methylpropanoate in the cytosol. 3-hydroxyisobutyryl-CoA hydrolase (EC 3.1.2.4), no gene assigned.
- H+ + 2 Pyruvate → (S)-2-Acetolactate + CO2 in the cytosol. Acetolactate synthase (EC 2.2.1.6), encoded by G_WP_000019906_1 or G_WP_000103498_1 or G_WP_000437844_1 or G_WP_000642323_1 or (G_WP_000019906_1 and G_WP_000642323_1) or (G_WP_000095851_1 and G_WP_000822948_1).
- (R)-2,3-Dihydroxy-3-methylbutanoate + NADP+ ⇌ (S)-2-Acetolactate + H+ + NADPH in the cytosol. Ketol-acid reductoisomerase (2,3-dihydroxy-3-methylbutanoate) (EC 1.1.1.86), encoded by G_WP_000861157_1 or G_WP_001151717_1.
- O2 + 2 Isobutyryl-CoA → 2 H2O + 2 2-Methylprop-2-enoyl-CoA in the cytosol. Acyl CoA dehydrogenase  isobutyryl CoA (EC 1.3.99.2), encoded by G_WP_000397274_1 or G_WP_000416296_1 or G_WP_001218387_1.
- (R)-2,3-Dihydroxy-3-methylbutanoate → 3-Methyl-2-oxobutanoate + H2O in the cytosol. Dihydroxy-acid dehydratase (2,3-dihydroxy-3-methylbutanoate) (EC 4.2.1.9), encoded by G_WP_001255807_1.
- 3-Methyl-2-oxobutanoate + Acetyl-CoA + H2O → 3-Carboxy-3-hydroxy-4-methylpentanoate + CoA + H+ in the cytosol. 2-isopropylmalate synthase (EC 2.3.3.13), encoded by G_WP_000809579_1.
- 2-Isopropylmaleate + H2O ⇌ 3-Carboxy-3-hydroxy-4-methylpentanoate in the cytosol. 2-isopropylmalate hydratase (EC 4.2.1.33), encoded by G_WP_000433210_1 and G_WP_000518108_1.
- H2O + NAD+ + L-Valine ⇌ 3-Methyl-2-oxobutanoate + H+ + NADH + Ammonium in the cytosol. Valine dehydrogenase (EC 1.4.1.23, 1.4.1.9), encoded by G_WP_001162675_1.
- 2-Oxoglutarate + L-Valine ⇌ 3-Methyl-2-oxobutanoate + L-Glutamate in the cytosol. Valine transaminase (EC 2.6.1.6), encoded by G_WP_000528129_1.
- 2-Oxoglutarate + L-Isoleucine ⇌ (S)-3-Methyl-2-oxopentanoate + L-Glutamate in the cytosol. Isoleucine transaminase (EC 2.6.1.42), encoded by G_WP_000528129_1.
- 2-Oxoglutarate + L-Leucine ⇌ 4-Methyl-2-oxopentanoate + L-Glutamate in the cytosol. Leucine transaminase (EC 2.6.1.67), encoded by G_WP_000528129_1.
- H2O + L-Leucine + NAD+ ⇌ 4-Methyl-2-oxopentanoate + H+ + NADH + Ammonium in the cytosol. L leucine dehydrogenase (EC 1.4.1.9), encoded by G_WP_001162675_1.
- 3-Carboxy-2-hydroxy-4-methylpentanoate + NAD+ → 3-Carboxy-4-methyl-2-oxopentanoate + H+ + NADH in the cytosol. 3-isopropylmalate dehydrogenase (EC 1.1.1.85), encoded by G_WP_000415370_1.
- 3-Carboxy-4-methyl-2-oxopentanoate + H+ → 4-Methyl-2-oxopentanoate + CO2 in the cytosol. 2-Oxo-4-methyl-3-carboxypentanoate decarboxylation (EC 1.1.1.85), encoded by G_WP_000415370_1 or unknown gene.
- 3-Carboxy-2-hydroxy-4-methylpentanoate ⇌ 2-Isopropylmaleate + H2O in the cytosol. 3-isopropylmalate dehydratase (EC 4.2.1.33), encoded by G_WP_000433210_1 and G_WP_000518108_1.
- L-Threonine → 2-Oxobutanoate + Ammonium in the cytosol. L-threonine deaminase (EC 4.3.1.19), encoded by G_WP_000250339_1 or G_WP_000628918_1.
- 2-Oxobutanoate + H+ + Pyruvate → (S)-2-Aceto-2-hydroxybutanoate + CO2 in the cytosol. 2-aceto-2-hydroxybutanoate synthase (EC 2.2.1.6), encoded by G_WP_000103498_1 or G_WP_000437844_1 or G_WP_000642323_1 or (G_WP_000019906_1 and G_WP_000642323_1) or (G_WP_000095851_1 and G_WP_000822948_1).
- (S)-2-Aceto-2-hydroxybutanoate + H+ + NADPH ⇌ (R)-2,3-Dihydroxy-3-methylpentanoate + NADP+ in the cytosol. Ketol-acid reductoisomerase (2-Acetolactate) (EC 1.1.1.86), encoded by G_WP_000861157_1 or G_WP_001151717_1.
- (R)-2,3-Dihydroxy-3-methylpentanoate → (S)-3-Methyl-2-oxopentanoate + H2O in the cytosol. Dihydroxy-acid dehydratase (2,3-dihydroxy-3-methylpentanoate) (EC 4.2.1.9), encoded by G_WP_001255807_1.

Subsystem: Valine, leucine, and isoleucine metabolism